AGORA2 Bacillus amyloliquefaciens Y2: genome-scale metabolic model of Bacillus amyloliquefaciens Y2 (version 2.01)
AGORA2 reconstructs the metabolism of human-associated microbes: drafts from KBase/ModelSEED refined with the DEMETER pipeline (Heinken et al. 2023, PMID 36658342).

The model has 1527 reactions, 1279 metabolites and 980 genes. Metabolites by compartment: cytosol 1105, extracellular space 174.

Subsystems (reactions, genes):
- Transport, extracellular: 191, 166
- Exchange/demand reaction: 186, 118
- Glycerophospholipid metabolism: 181, 37
- Fatty acid synthesis: 144, 30
- Cell wall biosynthesis: 73, 32
- Nucleotide interconversion: 55, 35
- Valine, leucine, and isoleucine metabolism: 40, 32
- Glycolysis/gluconeogenesis: 33, 38
- Arginine and proline metabolism: 28, 33
- Methionine and cysteine metabolism: 27, 23
- Pentose phosphate pathway: 26, 20
- Glycine, serine, alanine, and threonine metabolism: 23, 24
- Pyrimidine synthesis: 23, 18
- Starch and sucrose metabolism: 22, 9
- Reactions with no subsystem: 22, 35
- Folate metabolism: 21, 15
- Peptide metabolism: 18, 4
- Ubiquinone and other terpenoid-quinone biosynthesis: 18, 8
- Histidine metabolism: 18, 20
- Citric acid cycle: 17, 15
- Terpenoid backbone biosynthesis: 17, 10
- Pyruvate metabolism: 15, 20
- NAD metabolism: 15, 12
- Butanoate metabolism: 13, 17
- Aminosugar metabolism: 13, 14
- Pentose and glucuronate interconversions: 12, 12
- Purine synthesis: 12, 13
- Thiamine metabolism: 12, 16
- Vitamin B2 metabolism: 11, 12
- Phenylalanine metabolism: 11, 12
- Pyrimidine catabolism: 11, 7
- Purine catabolism: 10, 12
- Vitamin B12 metabolism: 10, 3
- CoA synthesis: 10, 12
- Alanine and aspartate metabolism: 10, 15
- Heme synthesis: 10, 12
- Glyoxylate and dicarboxylate metabolism: 10, 14
- Inositol phosphate metabolism: 9, 6
- Propanoate metabolism: 9, 20
- Glutamate metabolism: 9, 14
- Tryptophan metabolism: 9, 10
- Fructose and mannose metabolism: 9, 11
- Fatty acid oxidation: 8, 18
- Drug metabolism: 7, 5
- Lysine metabolism: 7, 6
- Urea cycle: 7, 7
- Galactose metabolism: 6, 9
- Unassigned: 6, 5
- Tyrosine metabolism: 5, 10
- Biotin metabolism: 5, 8
- Plant polysaccharide degradation: 5, 5
- Naphthalene degradation: 5, 4
- Vitamin B6 metabolism: 4, 5
- Glutathione metabolism: 4, 6
- Beta-alanine metabolism: 4, 5
- Nucleotide salvage pathway: 4, 4
- Cholesterol metabolism: 4, 4
- Sulfur metabolism: 4, 8
- Tetrahydrobiopterin metabolism: 3, 4
- ROS detoxification: 3, 10
- Polycyclic aromatic hydrocarbon degradation: 2, 1
- Aminobenzoate degradation: 2, 2
- Methane metabolism: 2, 2
- Others: 2, 2
- Nucleotide sugar metabolism: 2, 2
- tRNA Charging: 2, 2
- Squalene and cholesterol synthesis: 2, 3
- Nitrogen metabolism: 2, 2
- Benzoate degradation: 1, 1
- Carbon fixation pathways in prokaryotes: 1, 4
- Miscellaneous: 1, 2
- Oxidative phosphorylation: 1, 1
- Lipoate metabolism: 1, 1
- Biosynthesis of siderophore group nonribosomal peptides: 1, 1
- Lipopolysaccharide biosynthesis: 1, 2